One subsystem of 299767.18 (emmamglass/ProbioticsAndWomensHealth), a genome-scale metabolic model of Enterobacter ludwigii: 14 reactions and 14 genes.
The model file names no subsystems; reactions are grouped by the subsystem or pathway that their identifiers have in BiGG, VMH, KEGG or MetaCyc, so a group may be only a fragment of its pathway.
Gene identifiers with a prefix, such as elg:BH714_01775, appear to be sequence matches in KEGG and can belong to other species.

1. Hydorogen-peroxide:hydrogen-peroxide oxidoreductase, EC 1.11.1.21, 1.11.1.6
   2 3-Hydroxyanthranilate + 4 O2 → 2 O2- + Cinnavalininate + 2 H2O2 + 2 H+  (cytosol)
   Genes: elg:BH714_01775 or elg:BH714_14565 or elg:BH714_05320

2. Indolepyruvate Decarboxylase, EC 4.1.1.43, 4.1.1.74
   Indolepyruvate + H+ ⇌ Indoleacetaldehyde + CO2  (cytosol)
   Genes: elg:BH714_12275

3. Indole-3-acetaldehyde:NAD+ oxidoreductase, EC 1.2.1.3
   H2O + NAD + Indoleacetaldehyde ⇌ Indoleacetate + NADH + 2 H+  (cytosol)
   Genes: elg:BH714_17530

4. 3-Hydroxykynurenamine:Oxygen Oxidoreductase(Deaminating)(Flavin-Containing), EC 1.4.3.4
   3-Hydroxykynurenamine + O2 → Quinoline-4,8-diol + NH3 + H2O2  (cytosol)
   Genes: sulz:C1J03_22220

5. 2-Oxoadipate Dehydrogenase Complex, EC 1.2.4.2, 1.8.1.4, 2.3.1.61
   NAD + CoA + 2-Oxoadipate ⇌ NADH + CO2 + Glutaryl-CoA  (cytosol)
   Genes: eec:EcWSU1_01273

6. Indole Acetamide Hydrolase, EC 3.5.1.4
   Indole-3-acetamide + H2O → NH3 + Indoleacetate  (cytosol)
   Genes: yin:CH53_3717 or lagg:B0E33_10030 or cad:Curi_c17470 or lxl:KDY119_03100

7. 2-Aminomuconate Aminohydrolase, EC 3.5.99.5
   o-Aminomuconate + H2O → 4-Oxalocrotonate + NH3  (cytosol)
   Genes: pmex:H4W19_03330 or sufl:FIL70_14010

8. Aromatic-L-amino-acid decarboxylase, EC 4.1.1.105, 4.1.1.28
   L-Tryptophan + H+ → CO2 + Tryptamine  (cytosol)
   Genes: mag:amb2852

9. Tryptamine:Oxygen Oxidoreductase(Deaminating), EC 1.4.3.22, 1.4.3.4, 1.4.3.6
   Tryptamine + H2O + O2 → NH3 + H2O2 + Indoleacetaldehyde  (cytosol)
   Genes: sulz:C1J03_22220

10. 5-Hydroxykynurenamine decarboxy-lyase, EC 4.1.1.28
   5-Hydroxykynurenine + H+ → CO2 + 5-Hydroxykynurenamine  (cytosol)
   Genes: mag:amb2852

11. 5-Hydroxykynurenamine:Oxygen Oxidoreductase(Deaminating)(Flavin-Containing), EC 1.4.3.4
   5-Hydroxykynurenamine + O2 → Quinoline-4,6-diol + NH3 + H2O2  (cytosol)
   Genes: sulz:C1J03_22220

12. 5-Hydroxy-L-tryptophan decarboxy-lyase, EC 4.1.1.28
   5-Hydroxy-L-tryptophan + H+ → Serotonin + CO2  (cytosol)
   Genes: mag:amb2852

13. Serotonin Oxidase, EC 1.4.3.4
   Serotonin + H2O + O2 → NH3 + H2O2 + 5-Hydroxyindoleacetaldehyde  (cytosol)
   Genes: sulz:C1J03_22220

14. 5-Hydroxyindoleacetaldehyde:NAD+ oxidoreductase, EC 1.2.1.3
   5-Hydroxyindoleacetaldehyde + H2O + NAD ⇌ 5-Hydroxyindoleacetate + NADH + 2 H+  (cytosol)
   Genes: elg:BH714_17530

Genes: elg:BH714_01775, elg:BH714_14565, elg:BH714_05320, elg:BH714_12275, elg:BH714_17530, sulz:C1J03_22220, eec:EcWSU1_01273, yin:CH53_3717, lagg:B0E33_10030, cad:Curi_c17470, lxl:KDY119_03100, pmex:H4W19_03330, sufl:FIL70_14010, mag:amb2852

Subsystem: Tryptophan metabolism